Transport, extracellular in an organism or community that the file does not name
Subsystem of iCTH669 (jonathanrsr/ChE-411-Project), a genome-scale metabolic model of an organism or community that the file does not name. It holds 16 reactions and 15 genes.
The model file names no subsystems; reactions are grouped by the subsystem or pathway that their identifiers have in BiGG, VMH, KEGG or MetaCyc, so a group may be only a fragment of its pathway.

- H2O_e [extracellular space] ⇌ H2O_c [cytosol]. H2O transport via diffusion, no gene assigned.
- ATP_c [cytosol] + H2O_c [cytosol] + H plus c [cytosol] ⇌ ADP_c [cytosol] + 2 H plus e [extracellular space] + Phosphate_c [cytosol]. ATPase (EC 3.6.1.3, 3.6.1.5, 3.6.1.8, 3.6.1.15, 7.1.2.2), encoded by GenBank_ATP_synthase_F1,_alpha_subunit_Clo1313_0193 or GenBank_ATP_synthase_F1,_beta_subunit_Clo1313_0195 or GenBank_H+transporting_two__sector_ATPase_alpha/beta_subunit_central_region_Clo1313_2940 or GenBank_V__type_ATPase_116_kDa_subunit_Clo1313_2935 or GenBank_H+transporting_two__sector_ATPase_E_subunit_Clo1313_2937 or GenBank_H+transporting_two__sector_ATPase_alpha/beta_subunit_central_region_Clo1313_2941 or GenBank_non__canonical_purine_NTP_pyrophosphatase,_rdgB/HAM1_family_Clo1313_2044 or GenBank_hypothetical_protein_Clo1313_2934 or GenBank_ATPase_associated_with_various_cellular_activities_AAA_3_Clo1313_1159 or GenBank_GTP__binding_protein_YchF_Clo1313_1342 or GenBank_ATPase_associated_with_various_cellular_activities_AAA_3_Clo1313_1076 or GenBank_AAA_ATPase_central_domain_protein_Clo1313_2950 or GenBank_ATPase_associated_with_various_cellular_activities_AAA_3_Clo1313_1976.
- ATP_c [cytosol] + Citrate_c [extracellular space] + H2O_c [cytosol] ⇌ ADP_c [cytosol] + Citrate_c [cytosol] + H plus c [cytosol] + Phosphate_c [cytosol]. Citrate reversible transport via abc system, encoded by GenBank_Citrate_transporter_Clo1313_0682.
- Formate_c [cytosol] + H plus c [cytosol] → Formate_e [extracellular space] + H plus e [extracellular space]. formate reversible transport via proton symport, no gene assigned.
- Pyruvate_c [cytosol] + H plus c [cytosol] → Pyruvate_e [extracellular space] + H plus e [extracellular space]. pyruvate transport via proton symport, no gene assigned.
- L Malate c [cytosol] + H plus c [cytosol] → L Malate e [extracellular space] + H plus e [extracellular space]. malate transport via proton symport, no gene assigned.
- Fumarate_c [cytosol] + H plus c [cytosol] → Fumarate_e [extracellular space] + H plus e [extracellular space]. fumarate transport via proton symport, no gene assigned.
- CO2_e [extracellular space] ⇌ CO2_c [cytosol]. CO2 transporter via diffusion, no gene assigned.
- Formate_c [cytosol] → Formate_e [extracellular space]. format diffusion, no gene assigned.
- Pyruvate_c [cytosol] → Pyruvate_e [extracellular space]. pyruvate transport via diffusion, no gene assigned.
- L Malate c [cytosol] → L Malate e [extracellular space]. malate transport via diffusion, no gene assigned.
- Isobutyl alcohol c [cytosol] ⇌ Isobutyl alcohol e [extracellular space]. Isobutyl alcohol transport extracellular, no gene assigned.
- Fumarate_c [cytosol] → Fumarate_e [extracellular space]. fumarate transport via diffusion, no gene assigned.
- Xylitol_e [extracellular space] ⇌ Xylitol_c [cytosol]. Xylitol transport via passive diffusion, no gene assigned.
- Ethanol_c [cytosol] ⇌ Ethanol_e [extracellular space]. Ethanol transport via diffusion, no gene assigned.
- Ca2 plus e [extracellular space] + Na plus c [cytosol] ⇌ Ca2 plus c [cytosol] + Na plus e [extracellular space]. sodium/calcium antiport, encoded by GenBank_sodium/calcium_exchanger_membrane_region_Clo1313_0724.

Genes: GenBank_ATP_synthase_F1,_alpha_subunit_Clo1313_0193, GenBank_ATP_synthase_F1,_beta_subunit_Clo1313_0195, GenBank_H+transporting_two__sector_ATPase_alpha/beta_subunit_central_region_Clo1313_2940, GenBank_V__type_ATPase_116_kDa_subunit_Clo1313_2935, GenBank_H+transporting_two__sector_ATPase_E_subunit_Clo1313_2937, GenBank_H+transporting_two__sector_ATPase_alpha/beta_subunit_central_region_Clo1313_2941, GenBank_non__canonical_purine_NTP_pyrophosphatase,_rdgB/HAM1_family_Clo1313_2044, GenBank_hypothetical_protein_Clo1313_2934, GenBank_ATPase_associated_with_various_cellular_activities_AAA_3_Clo1313_1159, GenBank_GTP__binding_protein_YchF_Clo1313_1342, GenBank_ATPase_associated_with_various_cellular_activities_AAA_3_Clo1313_1076, GenBank_AAA_ATPase_central_domain_protein_Clo1313_2950, GenBank_ATPase_associated_with_various_cellular_activities_AAA_3_Clo1313_1976, GenBank_Citrate_transporter_Clo1313_0682, GenBank_sodium/calcium_exchanger_membrane_region_Clo1313_0724